Pathway: Metabolic pathways - Acinetobacter baumannii AC29 (part 3 of 7)
KEGG pathway abw01100
Organism: Acinetobacter baumannii AC29 (Prokaryotes > Bacteria > other Gammaproteobacteria > Acinetobacter)
The steps and any description are KEGG's general ones. This genome's genes are matched to them by orthology.

Guanine ribonucleotide biosynthesis, IMP => GDP,GTP (module M00050, complete in this genome)
Step 2: Xanthosine 5'-phosphate <=> GMP. ATP + Xanthosine 5'-phosphate + Ammonia <=> AMP + Diphosphate + GMP (R01230, EC 6.3.5.2). Catalysed by GMP synthase (glutamine-hydrolysing): guaA (BL01_01060), BL01_16455. Alternatively: ATP + Xanthosine 5'-phosphate + L-Glutamine + H2O <=> AMP + Diphosphate + GMP + L-Glutamate (R01231, EC 6.3.5.2). Catalysed by GMP synthase (glutamine-hydrolysing): guaA, BL01_16455.
Step 3: GMP <=> GDP. ATP + GMP <=> ADP + GDP (R00332, EC 2.7.4.8). Catalysed by guanylate kinase: BL01_10280.
Step 4: GDP <=> GTP. ATP + GDP <=> ADP + GTP (R00330, EC 2.7.4.6). Catalysed by nucleoside-diphosphate kinase: BL01_17035.

Pyrimidine ribonucleotide biosynthesis, UMP => UDP/UTP,CDP/CTP (module M00052, complete in this genome)
Step 1: UMP <=> UDP. ATP + UMP <=> ADP + UDP (R00158, EC 2.7.4.22). Catalysed by uridylate kinase: BL01_04355.
Step 2: UDP <=> UTP. ATP + UDP <=> ADP + UTP (R00156, EC 2.7.4.6). Catalysed by nucleoside-diphosphate kinase: BL01_17035.
Step 3: UTP <=> CTP. ATP + UTP + Ammonia <=> ADP + Orthophosphate + CTP (R00571, EC 6.3.4.2). Catalysed by CTP synthase: pyrG (BL01_00555). Alternatively: ATP + UTP + L-Glutamine + H2O <=> ADP + Orthophosphate + CTP + L-Glutamate (R00573, EC 6.3.4.2). Catalysed by CTP synthase: pyrG.
Step 4: CTP <=> CDP. ATP + CDP <=> ADP + CTP (R00570, EC 2.7.4.6). Catalysed by nucleoside-diphosphate kinase: BL01_17035.

Pentose phosphate pathway, non-oxidative phase, fructose-6P => ribose-5P (module M00007, complete in this genome)
Step 1: D-Fructose 6-phosphate + D-Glyceraldehyde 3-phosphate <=> D-Erythrose 4-phosphate + D-Xylulose 5-phosphate (R01067, EC 2.2.1.1). Catalysed by transketolase: BL01_11560, BL01_11565, BL01_18230.
Step 2: D-Erythrose 4-phosphate + D-Fructose 6-phosphate <=> Sedoheptulose 7-phosphate + D-Glyceraldehyde 3-phosphate. Sedoheptulose 7-phosphate + D-Glyceraldehyde 3-phosphate <=> D-Erythrose 4-phosphate + D-Fructose 6-phosphate (R08575, EC 2.2.1.2). Catalysed by transaldolase: BL01_14375.
Step 3: Sedoheptulose 7-phosphate + D-Glyceraldehyde 3-phosphate <=> D-Ribose 5-phosphate + D-Xylulose 5-phosphate (R01641, EC 2.2.1.1). Catalysed by transketolase: BL01_11560, BL01_11565, BL01_18230.
Step 4: D-Xylulose 5-phosphate <=> D-Ribulose 5-phosphate. D-Ribulose 5-phosphate <=> D-Xylulose 5-phosphate (R01529, EC 5.1.3.1). Catalysed by ribulose-phosphate 3-epimerase: BL01_11030.
Step 5: D-Ribulose 5-phosphate <=> D-Ribose 5-phosphate. D-Ribose 5-phosphate <=> D-Ribulose 5-phosphate (R01056, EC 5.3.1.6). Catalysed by ribose 5-phosphate isomerase A: BL01_00470.

Coenzyme A biosynthesis, pantothenate => CoA (module M00120, complete in this genome)
Step 1: Pantothenate <=> D-4'-Phosphopantothenate. ATP + Pantothenate <=> ADP + D-4'-Phosphopantothenate (R03018, EC 2.7.1.33). Catalysed by type III pantothenate kinase: BL01_07670.
Step 2: D-4'-Phosphopantothenate <=> (R)-4'-Phosphopantothenoyl-L-cysteine. CTP + D-4'-Phosphopantothenate + L-Cysteine <=> CMP + Diphosphate + (R)-4'-Phosphopantothenoyl-L-cysteine (R04231, EC 6.3.2.5). Catalysed by phosphopantothenoylcysteine decarboxylase / phosphopantothenate---cysteine ligase: BL01_10895.
Step 3: (R)-4'-Phosphopantothenoyl-L-cysteine <=> Pantetheine 4'-phosphate. (R)-4'-Phosphopantothenoyl-L-cysteine <=> Pantetheine 4'-phosphate + CO2 (R03269, EC 4.1.1.36). Catalysed by phosphopantothenoylcysteine decarboxylase / phosphopantothenate---cysteine ligase: BL01_10895.
Step 4: Pantetheine 4'-phosphate <=> Dephospho-CoA. ATP + Pantetheine 4'-phosphate <=> Diphosphate + Dephospho-CoA (R03035, EC 2.7.7.3). Catalysed by pantetheine-phosphate adenylyltransferase: BL01_07920.
Step 5: Dephospho-CoA <=> CoA. ATP + Dephospho-CoA <=> ADP + CoA (R00130, EC 2.7.1.24). Catalysed by dephospho-CoA kinase: BL01_03180.

Biotin biosynthesis, pimeloyl-ACP/CoA => biotin (module M00123, complete in this genome)
Step 1: Pimeloyl-[acyl-carrier protein] <=> 8-Amino-7-oxononanoate. Pimeloyl-[acyl-carrier protein] + L-Alanine <=> 8-Amino-7-oxononanoate + Acyl-carrier protein + CO2 (R10124, EC 2.3.1.47). Catalysed by 8-amino-7-oxononanoate synthase: BL01_07735.
Step 2: New starting compound: Pimeloyl-CoA <=> 8-Amino-7-oxononanoate. Pimeloyl-CoA + L-Alanine <=> 8-Amino-7-oxononanoate + CoA + CO2 (R03210, EC 2.3.1.47). Catalysed by 8-amino-7-oxononanoate synthase: BL01_07735.
Step 3: 8-Amino-7-oxononanoate <=> 7,8-Diaminononanoate. S-Adenosyl-L-methionine + 8-Amino-7-oxononanoate <=> S-Adenosyl-4-methylthio-2-oxobutanoate + 7,8-Diaminononanoate (R03231, EC 2.6.1.62). Catalysed by adenosylmethionine---8-amino-7-oxononanoate aminotransferase: BL01_07730.
Step 4: 7,8-Diaminononanoate <=> Dethiobiotin. ATP + 7,8-Diaminononanoate + CO2 <=> ADP + Orthophosphate + Dethiobiotin (R03182, EC 6.3.3.3). Catalysed by dethiobiotin synthetase: BL01_07745.
Step 5: Dethiobiotin <=> Biotin. Dethiobiotin + Sulfur donor + 2 S-Adenosyl-L-methionine + 2 e- + 2 H+ <=> Biotin + 2 L-Methionine + 2 5'-Deoxyadenosine (R01078, EC 2.8.1.6). Catalysed by biotin synthase: BL01_18285.

Arginine succinyltransferase pathway, arginine => glutamate (module M00879, complete in this genome)
Step 1: L-Arginine <=> N2-Succinyl-L-arginine. Succinyl-CoA + L-Arginine <=> CoA + N2-Succinyl-L-arginine (R00832, EC 2.3.1.109). Catalysed by arginine N-succinyltransferase: BL01_04035.
Step 2: N2-Succinyl-L-arginine <=> N2-Succinyl-L-ornithine. N2-Succinyl-L-arginine + 2 H2O <=> N2-Succinyl-L-ornithine + CO2 + 2 Ammonia (R04189, EC 3.5.3.23). Catalysed by succinylarginine dihydrolase: BL01_04025.
Step 3: N2-Succinyl-L-ornithine <=> N-Succinyl-L-glutamate 5-semialdehyde. N2-Succinyl-L-ornithine + 2-Oxoglutarate <=> N-Succinyl-L-glutamate 5-semialdehyde + L-Glutamate (R04217, EC 2.6.1.81). Catalysed by succinylornithine aminotransferase: argD (BL01_04040).
Step 4: N-Succinyl-L-glutamate 5-semialdehyde <=> N-Succinyl-L-glutamate. N-Succinyl-L-glutamate 5-semialdehyde + NAD+ + H2O <=> N-Succinyl-L-glutamate + NADH + H+ (R05049, EC 1.2.1.71). Catalysed by succinylglutamic semialdehyde dehydrogenase: astD (BL01_04030).
Step 5: N-Succinyl-L-glutamate <=> L-Glutamate. N-Succinyl-L-glutamate + H2O <=> L-Glutamate + Succinate (R00411, EC 3.5.1.96). Catalysed by succinylglutamate desuccinylase: BL01_04020.

Adenine ribonucleotide biosynthesis, IMP => ADP,ATP (module M00049, complete in this genome)
Step 1: IMP <=> N6-(1,2-Dicarboxyethyl)-AMP. GTP + IMP + L-Aspartate <=> GDP + Orthophosphate + N6-(1,2-Dicarboxyethyl)-AMP (R01135, EC 6.3.4.4). Catalysed by adenylosuccinate synthase: BL01_15585.
Step 2: N6-(1,2-Dicarboxyethyl)-AMP <=> AMP. N6-(1,2-Dicarboxyethyl)-AMP <=> Fumarate + AMP (R01083, EC 4.3.2.2). Catalysed by adenylosuccinate lyase: BL01_05040.
Step 3: AMP <=> ADP. ATP + AMP <=> 2 ADP (R00127, EC 2.7.4.3). Catalysed by adenylate kinase: BL01_14200.
Step 4: ADP <=> ATP. ATP + NDP <=> ADP + Nucleoside triphosphate (R00331, EC 2.7.4.6). Catalysed by nucleoside-diphosphate kinase: BL01_17035.

CMP-KDO biosynthesis, ribulose-5P => CMP-KDO (module M00063, complete in this genome)
Step 1: D-Ribulose 5-phosphate <=> D-Arabinose 5-phosphate. D-Arabinose 5-phosphate <=> D-Ribulose 5-phosphate (R01530, EC 5.3.1.13). Catalysed by arabinose-5-phosphate isomerase: BL01_13590.
Step 2: D-Arabinose 5-phosphate <=> 3-Deoxy-D-manno-octulosonate 8-phosphate. 3-Deoxy-D-manno-octulosonate 8-phosphate + Orthophosphate <=> Phosphoenolpyruvate + D-Arabinose 5-phosphate + H2O (R03254, EC 2.5.1.55). Catalysed by 2-dehydro-3-deoxyphosphooctonate aldolase (KDO 8-P synthase): BL01_00560.
Step 3: 3-Deoxy-D-manno-octulosonate 8-phosphate <=> 3-Deoxy-D-manno-octulosonate. 3-Deoxy-D-manno-octulosonate 8-phosphate + H2O <=> 3-Deoxy-D-manno-octulosonate + Orthophosphate (R03350, EC 3.1.3.45). Catalysed by 3-deoxy-D-manno-octulosonate 8-phosphate phosphatase (KDO 8-P phosphatase): BL01_13585.
Step 4: 3-Deoxy-D-manno-octulosonate <=> CMP-3-deoxy-D-manno-octulosonate. CTP + 3-Deoxy-D-manno-octulosonate <=> Diphosphate + CMP-3-deoxy-D-manno-octulosonate (R03351, EC 2.7.7.38). Catalysed by 3-deoxy-manno-octulosonate cytidylyltransferase (CMP-KDO synthetase): BL01_12330.

Histidine degradation, histidine => N-formiminoglutamate => glutamate (module M00045, complete in this genome)
Step 1: L-Histidine <=> Urocanate. L-Histidine <=> Urocanate + Ammonia (R01168, EC 4.3.1.3). Catalysed by histidine ammonia-lyase: BL01_06900, BL01_16950.
Step 2: Urocanate <=> 4-Imidazolone-5-propanoate. 4-Imidazolone-5-propanoate <=> Urocanate + H2O (R02914, EC 4.2.1.49). Catalysed by urocanate hydratase: BL01_06895.
Step 3: 4-Imidazolone-5-propanoate <=> N-Formimino-L-glutamate. 4-Imidazolone-5-propanoate + H2O <=> N-Formimino-L-glutamate (R02288, EC 3.5.2.7). Catalysed by imidazolonepropionase: BL01_06910.
Step 4: N-Formimino-L-glutamate <=> N-Formyl-L-glutamate. Reaction R02286. No gene is listed for this step.
Step 5: N-Formyl-L-glutamate <=> L-Glutamate. Reaction R00525. No gene is listed for this step.
Alternative to steps 4-5: N-Formimino-L-glutamate <=> L-Glutamate. N-Formimino-L-glutamate + H2O <=> L-Glutamate + Formamide (R02285, EC 3.5.3.8). Catalysed by formiminoglutamase: BL01_06915.

Catechol ortho-cleavage, catechol => 3-oxoadipate (module M00568, complete in this genome)
Step 1: Catechol <=> cis,cis-Muconate. Catechol + Oxygen <=> cis,cis-Muconate (R00817, EC 1.13.11.1). Catalysed by catechol 1,2-dioxygenase: BL01_00810.
Step 2: cis,cis-Muconate <=> (S)-5-Oxo-2,5-dihydrofuran-2-acetate (R06989, EC 5.5.1.1). Catalysed by muconate cycloisomerase: BL01_00820.
Step 3: (S)-5-Oxo-2,5-dihydrofuran-2-acetate <=> 2-Oxo-2,3-dihydrofuran-5-acetate (R06990, EC 5.3.3.4). Catalysed by muconolactone D-isomerase: BL01_00815.
Step 4: 2-Oxo-2,3-dihydrofuran-5-acetate <=> 3-Oxoadipate. 2-Oxo-2,3-dihydrofuran-5-acetate + H2O <=> 3-Oxoadipate (R02991, EC 3.1.1.24). Catalysed by 3-oxoadipate enol-lactonase: BL01_00605, BL01_00790.

Leucine biosynthesis, 2-oxoisovalerate => 2-oxoisocaproate (module M00432, complete in this genome)
Step 1: 3-Methyl-2-oxobutanoic acid + Acetyl-CoA <=> alpha-Isopropylmalate. alpha-Isopropylmalate + CoA <=> Acetyl-CoA + 3-Methyl-2-oxobutanoic acid + H2O (R01213, EC 2.3.3.13). Catalysed by 2-isopropylmalate synthase: BL01_12815.
Step 2: alpha-Isopropylmalate => (2R,3S)-3-Isopropylmalate. alpha-Isopropylmalate <=> 2-Isopropylmaleate + H2O (R03968, EC 4.2.1.33). Catalysed by 3-isopropylmalate/(R)-2-methylmalate dehydratase large subunit: BL01_13105; 3-isopropylmalate/(R)-2-methylmalate dehydratase small subunit: BL01_13100. Then: (2R,3S)-3-Isopropylmalate <=> 2-Isopropylmaleate + H2O (R04001, EC 4.2.1.33). Catalysed by 3-isopropylmalate/(R)-2-methylmalate dehydratase large subunit: BL01_13105; 3-isopropylmalate/(R)-2-methylmalate dehydratase small subunit: BL01_13100.
Step 3: (2R,3S)-3-Isopropylmalate <=> 4-Methyl-2-oxopentanoate. (2R,3S)-3-Isopropylmalate + NAD+ <=> (2S)-2-Isopropyl-3-oxosuccinate + NADH + H+ (R04426, EC 1.1.1.85). Catalysed by 3-isopropylmalate dehydrogenase: BL01_13090. Then: 4-Methyl-2-oxopentanoate + CO2 <=> (2S)-2-Isopropyl-3-oxosuccinate (R01652). Non-enzymatic.

Lipoic acid biosynthesis, plants and bacteria, octanoyl-ACP => dihydrolipoyl-E2/H (module M00881, complete in this genome)
Step 1: Octanoyl-[acp] <=> [Lipoyl-carrier protein E2]-N6-octanoyl-L-lysine. Octanoyl-[acp] + Lipoyl-carrier protein E2 <=> [Lipoyl-carrier protein E2]-N6-octanoyl-L-lysine + Acyl-carrier protein (R12427, EC 2.3.1.181). Catalysed by lipoyl(octanoyl) transferase: BL01_05160.
Step 2: [Lipoyl-carrier protein E2]-N6-octanoyl-L-lysine <=> Enzyme N6-(dihydrolipoyl)lysine. [Lipoyl-carrier protein E2]-N6-octanoyl-L-lysine + [Fe-S] cluster scaffold protein carrying a [4Fe-4S]2+ cluster + 2 S-Adenosyl-L-methionine + 2 Reduced [2Fe-2S] ferredoxin + 8 H+ <=> Enzyme N6-(dihydrolipoyl)lysine + [Fe-S] cluster scaffold protein + 2 Hydrogen sulfide + 4 Fe2+ + 2 L-Methionine + 2 5'-Deoxyadenosine + 2 Oxidized [2Fe-2S] ferredoxin (R12423, EC 2.8.1.8). Catalysed by lipoyl synthase: BL01_08220, BL01_08885.
Step 3: From the substrate of step 1: Octanoyl-[acp] <=> [Glycine cleavage system H]-N6-octanoyl-L-lysine. Octanoyl-[acp] + Glycine cleavage system H <=> [Glycine cleavage system H]-N6-octanoyl-L-lysine + Acyl-carrier protein (R12428, EC 2.3.1.181). Catalysed by lipoyl(octanoyl) transferase: BL01_05160.
Step 4: [Glycine cleavage system H]-N6-octanoyl-L-lysine <=> Dihydrolipoylprotein. [Glycine cleavage system H]-N6-octanoyl-L-lysine + [Fe-S] cluster scaffold protein carrying a [4Fe-4S]2+ cluster + 2 S-Adenosyl-L-methionine + 2 Reduced [2Fe-2S] ferredoxin + 8 H+ <=> Dihydrolipoylprotein + [Fe-S] cluster scaffold protein + 2 Hydrogen sulfide + 4 Fe2+ + 2 L-Methionine + 2 5'-Deoxyadenosine + 2 Oxidized [2Fe-2S] ferredoxin (R12424, EC 2.8.1.8). Catalysed by lipoyl synthase: BL01_08220, BL01_08885.

Hydroxyproline degradation, trans-4-hydroxy-L-proline => 2-oxoglutarate (module M00948, complete in this genome)
Step 1: Hydroxyproline <=> cis-4-Hydroxy-D-proline (R03296, EC 5.1.1.8). Catalysed by 4-hydroxyproline epimerase: BL01_18100.
Step 2: cis-4-Hydroxy-D-proline <=> 1-Pyrroline-4-hydroxy-2-carboxylate. cis-4-Hydroxy-D-proline + Acceptor <=> 1-Pyrroline-4-hydroxy-2-carboxylate + Reduced acceptor (R11428, EC 1.5.99.-). Catalysed by D-hydroxyproline dehydrogenase subunit beta: BL01_18095; D-hydroxyproline dehydrogenase subunit alpha: BL01_18085; D-hydroxyproline dehydrogenase subunit gamma: BL01_18090.
Step 3: 1-Pyrroline-4-hydroxy-2-carboxylate <=> 2,5-Dioxopentanoate. 1-Pyrroline-4-hydroxy-2-carboxylate + H2O <=> 2,5-Dioxopentanoate + Ammonia (R02280, EC 3.5.4.22). Catalysed by 1-pyrroline-4-hydroxy-2-carboxylate deaminase: BL01_18115.
Step 4: 2,5-Dioxopentanoate <=> 2-Oxoglutarate. 2,5-Dioxopentanoate + NADP+ + H2O <=> 2-Oxoglutarate + NADPH + H+ (R00264, EC 1.2.1.26, 1.2.1.3). Catalysed by aldehyde dehydrogenase (NAD+): BL01_04855; 2,5-dioxopentanoate dehydrogenase: BL01_16085, BL01_18070.

Guanine ribonucleotide degradation, GMP => Urate (module M00959, complete in this genome)
Step 1: GMP <=> Guanosine. GMP + H2O <=> Guanosine + Orthophosphate (R01227, EC 3.1.3.5, 3.1.3.-). Catalysed by 5'-nucleotidase: BL01_19235; 5'/3'-nucleotidase: BL01_05000; GMP/IMP 5'-nucleotidase: BL01_04280.
Step 2: Guanosine <=> Guanine. Guanosine + Orthophosphate <=> Guanine + alpha-D-Ribose 1-phosphate (R02147, EC 2.4.2.1). Catalysed by purine-nucleoside/S-methyl-5'-thioadenosine phosphorylase / adenosine deaminase: BL01_07905; purine/pyrimidine-nucleoside phosphorylase: BL01_03195.
Step 3: Guanine <=> Xanthine. Guanine + H2O <=> Xanthine + Ammonia (R01676, EC 3.5.4.3). Catalysed by guanine deaminase: BL01_13180, BL01_14960.
Step 4: Xanthine <=> Urate. Reaction R02103 (BL01_08725, BL01_08730), as in step 1 of module M00546.

Thiamine salvage pathway, HMP/HET => TMP (module M00899, complete in this genome)
Step 1: 5-(2-Hydroxyethyl)-4-methylthiazole <=> 4-Methyl-5-(2-phosphooxyethyl)thiazole. ATP + 5-(2-Hydroxyethyl)-4-methylthiazole <=> ADP + 4-Methyl-5-(2-phosphooxyethyl)thiazole (R04448, EC 2.7.1.50). Catalysed by hydroxyethylthiazole kinase: BL01_16400.
Step 2: New starting compound: 4-Amino-5-hydroxymethyl-2-methylpyrimidine <=> 4-Amino-2-methyl-5-(phosphooxymethyl)pyrimidine. ATP + 4-Amino-5-hydroxymethyl-2-methylpyrimidine <=> ADP + 4-Amino-2-methyl-5-(phosphooxymethyl)pyrimidine (R03471, EC 2.7.1.49). Catalysed by hydroxymethylpyrimidine/phosphomethylpyrimidine kinase: BL01_07805.
Step 3: 4-Amino-2-methyl-5-(phosphooxymethyl)pyrimidine <=> 4-Amino-5-hydroxymethyl-2-methylpyrimidine diphosphate. ATP + 4-Amino-2-methyl-5-(phosphooxymethyl)pyrimidine <=> ADP + 4-Amino-5-hydroxymethyl-2-methylpyrimidine diphosphate (R04509, EC 2.7.4.7). Catalysed by hydroxymethylpyrimidine/phosphomethylpyrimidine kinase: BL01_07805.
Step 4: 4-Amino-5-hydroxymethyl-2-methylpyrimidine diphosphate + 4-Methyl-5-(2-phosphooxyethyl)thiazole <=> Thiamin monophosphate. 4-Amino-5-hydroxymethyl-2-methylpyrimidine diphosphate + 4-Methyl-5-(2-phosphooxyethyl)thiazole <=> Diphosphate + Thiamin monophosphate (R03223, EC 2.5.1.3). Catalysed by thiamine-phosphate pyrophosphorylase: BL01_06485.

UDP-MurNAc biosynthesis, anhMurNAc => UDP-MurNAc (module M00996, complete in this genome)
Step 1: 1,6-Anhydro-N-acetyl-beta-muramate <=> N-Acetylmuramic acid 6-phosphate. ATP + 1,6-Anhydro-N-acetyl-beta-muramate + H2O <=> ADP + N-Acetylmuramic acid 6-phosphate (R12755, EC 2.7.1.170). Catalysed by anhydro-N-acetylmuramic acid kinase: BL01_15080.
Step 2: N-Acetylmuramic acid 6-phosphate <=> N-Acetylmuramate. N-Acetylmuramic acid 6-phosphate + H2O <=> N-Acetylmuramate + Orthophosphate (R11785, EC 3.1.3.105). Catalysed by N-acetyl-D-muramate 6-phosphate phosphatase: BL01_01545.
Step 3: N-Acetylmuramate <=> N-Acetylmuramic acid alpha-1-phosphate. N-Acetylmuramate + ATP <=> N-Acetylmuramic acid alpha-1-phosphate + ADP (R11024, EC 2.7.1.221). Catalysed by N-acetylmuramate 1-kinase: BL01_12375.
Step 4: N-Acetylmuramic acid alpha-1-phosphate <=> UDP-N-acetylmuramate. N-Acetylmuramic acid alpha-1-phosphate + UTP <=> UDP-N-acetylmuramate + Diphosphate (R11025, EC 2.7.7.99). Catalysed by N-acetyl-alpha-D-muramate 1-phosphate uridylyltransferase: BL01_12370.

Serine biosynthesis, glycerate-3P => serine (module M00020, complete in this genome)
Step 1: 3-Phospho-D-glycerate <=> 3-Phosphonooxypyruvate. 3-Phospho-D-glycerate + NAD+ <=> 3-Phosphonooxypyruvate + NADH + H+ (R01513, EC 1.1.1.95). Catalysed by D-3-phosphoglycerate dehydrogenase / 2-oxoglutarate reductase: BL01_10380, BL01_16350.
Step 2: 3-Phosphonooxypyruvate <=> O-Phospho-L-serine. O-Phospho-L-serine + 2-Oxoglutarate <=> 3-Phosphonooxypyruvate + L-Glutamate (R04173, EC 2.6.1.52). Catalysed by phosphoserine aminotransferase: BL01_05905.
Step 3: O-Phospho-L-serine <=> L-Serine. O-Phospho-L-serine + H2O <=> L-Serine + Orthophosphate (R00582, EC 3.1.3.3). Catalysed by phosphoserine phosphatase: BL01_06975; phosphoserine / homoserine phosphotransferase: BL01_05445.

Phenylalanine biosynthesis, chorismate => phenylpyruvate => phenylalanine (module M00024, complete in this genome)
Step 1: Chorismate <=> Prephenate (R01715, EC 5.4.99.5). Catalysed by chorismate mutase: BL01_p0525; chorismate mutase / prephenate dehydratase: BL01_09175.
Step 2: Prephenate <=> Phenylpyruvate. Prephenate <=> Phenylpyruvate + H2O + CO2 (R01373, EC 4.2.1.51). Catalysed by chorismate mutase / prephenate dehydratase: BL01_09175.
Step 3: Phenylpyruvate <=> L-Phenylalanine. L-Phenylalanine + 2-Oxoglutarate <=> Phenylpyruvate + L-Glutamate (R00694, EC 2.6.1.1, 2.6.1.57, 2.6.1.9). Catalysed by aspartate aminotransferase: BL01_06270; histidinol-phosphate aminotransferase: BL01_18860; aromatic-amino-acid transaminase: BL01_01345.

Tyrosine biosynthesis, chorismate => arogenate => tyrosine (module M00040, complete in this genome)
Step 1: Chorismate <=> Prephenate. Reaction R01715 (BL01_p0525, BL01_09175), as in step 1 of module M00024.
Step 2: Prephenate <=> L-Arogenate. Oxaloacetate + L-Arogenate <=> L-Aspartate + Prephenate (R01731, EC 2.6.1.57). Catalysed by aromatic-amino-acid transaminase: BL01_01345.
Step 3: L-Arogenate <=> L-Tyrosine. L-Arogenate + NAD+ <=> L-Tyrosine + CO2 + NADH + H+ (R00732, EC 1.3.1.43). Catalysed by cyclohexadieny/prephenate dehydrogenase / 3-phosphoshikimate 1-carboxyvinyltransferase: BL01_09180.

Proline biosynthesis, glutamate => proline (module M00015, complete in this genome)
Step 1: L-Glutamate <=> L-Glutamyl 5-phosphate. ATP + L-Glutamate <=> ADP + L-Glutamyl 5-phosphate (R00239, EC 2.7.2.11). Catalysed by glutamate 5-kinase: BL01_06325.
Step 2: L-Glutamyl 5-phosphate <=> L-Glutamate 5-semialdehyde. L-Glutamate 5-semialdehyde + Orthophosphate + NADP+ <=> L-Glutamyl 5-phosphate + NADPH + H+ (R03313, EC 1.2.1.41). Catalysed by glutamate-5-semialdehyde dehydrogenase: BL01_17075.
Step 3: L-Glutamate 5-semialdehyde <=> (S)-1-Pyrroline-5-carboxylate. L-Glutamate 5-semialdehyde <=> (S)-1-Pyrroline-5-carboxylate + H2O (R03314). Non-enzymatic.
Step 4: (S)-1-Pyrroline-5-carboxylate <=> L-Proline. L-Proline + NADP+ <=> (S)-1-Pyrroline-5-carboxylate + NADPH + H+ (R01251, EC 1.5.1.2). Catalysed by pyrroline-5-carboxylate reductase: BL01_13655, BL01_16505.

Betaine biosynthesis, choline => betaine (module M00555, complete in this genome)
Step 1: Choline <=> Betaine aldehyde. Choline + Acceptor <=> Betaine aldehyde + Reduced acceptor (R01025, EC 1.1.99.1). Catalysed by choline dehydrogenase: BL01_11340.
Step 2: Betaine aldehyde <=> Betaine. Betaine aldehyde + NAD+ + H2O <=> Betaine + NADH + 2 H+ (R02565, EC 1.2.1.8). Catalysed by betaine-aldehyde dehydrogenase: BL01_11345. Alternatively: Betaine aldehyde + NADP+ + H2O <=> Betaine + NADPH + 2 H+ (R02566, EC 1.2.1.8). Catalysed by betaine-aldehyde dehydrogenase: BL01_11345.

Phosphatidylethanolamine (PE) biosynthesis, PA => PS => PE (module M00093, complete in this genome)
Step 1: Phosphatidate <=> CDP-diacylglycerol. CTP + Phosphatidate <=> Diphosphate + CDP-diacylglycerol (R01799, EC 2.7.7.41). Catalysed by phosphatidate cytidylyltransferase: BL01_04340.
Step 2: CDP-diacylglycerol <=> Phosphatidylserine. CDP-diacylglycerol + L-Serine <=> CMP + Phosphatidylserine (R01800, EC 2.7.8.8). Catalysed by CDP-diacylglycerol---serine O-phosphatidyltransferase: BL01_17430.
Step 3: Phosphatidylserine <=> Phosphatidylethanolamine. Phosphatidylserine <=> Phosphatidylethanolamine + CO2 (R02055, EC 4.1.1.65). Catalysed by phosphatidylserine decarboxylase: BL01_07005.

Arginine biosynthesis, ornithine => arginine (module M00844, complete in this genome)
Step 1: Carbamoyl phosphate + L-Ornithine <=> L-Citrulline. Carbamoyl phosphate + L-Ornithine <=> Orthophosphate + L-Citrulline (R01398, EC 2.1.3.3). Catalysed by ornithine carbamoyltransferase: BL01_04380.
Step 2: L-Citrulline + L-Aspartate <=> N-(L-Arginino)succinate. ATP + L-Citrulline + L-Aspartate <=> AMP + Diphosphate + N-(L-Arginino)succinate (R01954, EC 6.3.4.5). Catalysed by argininosuccinate synthase: BL01_14620.
Step 3: N-(L-Arginino)succinate <=> L-Arginine + Fumarate. N-(L-Arginino)succinate <=> Fumarate + L-Arginine (R01086, EC 4.3.2.1). Catalysed by argininosuccinate lyase: BL01_17820.

Cysteine biosynthesis, serine => cysteine (module M00021, complete in this genome)
Step 1: L-Serine <=> O-Acetyl-L-serine. L-Serine + Acetyl-CoA <=> O-Acetyl-L-serine + CoA (R00586, EC 2.3.1.30). Catalysed by serine O-acetyltransferase: BL01_02375, BL01_02645.
Step 2: O-Acetyl-L-serine + Hydrogen sulfide <=> L-Cysteine. O-Acetyl-L-serine + Hydrogen sulfide <=> L-Cysteine + Acetate (R00897, EC 2.5.1.47). Catalysed by cysteine synthase: BL01_15800.

Glutathione biosynthesis, glutamate => glutathione (module M00118, complete in this genome)
Step 1: L-Glutamate <=> gamma-L-Glutamyl-L-cysteine. ATP + L-Glutamate + L-Cysteine <=> ADP + Orthophosphate + gamma-L-Glutamyl-L-cysteine (R00894, EC 6.3.2.2). Catalysed by glutamate---cysteine ligase: BL01_07075.
Step 2: gamma-L-Glutamyl-L-cysteine <=> Glutathione. ATP + gamma-L-Glutamyl-L-cysteine + Glycine <=> ADP + Orthophosphate + Glutathione (R00497, EC 6.3.2.3). Catalysed by glutathione synthase: BL01_07225.

Anthranilate degradation, anthranilate => catechol (module M00637, complete in this genome)
Step 1: Anthranilate <=> Catechol. Anthranilate + Oxygen + NADH + H+ <=> Catechol + Ammonia + CO2 + NAD+ (R00823, EC 1.14.12.1). Catalysed by anthranilate 1,2-dioxygenase (deaminating, decarboxylating) large subunit: BL01_01855; anthranilate 1,2-dioxygenase (deaminating, decarboxylating) small subunit: BL01_01860; anthranilate 1,2-dioxygenase reductase component: antC (BL01_01865). Alternatively: Anthranilate + Oxygen + NADPH + H+ <=> Catechol + Ammonia + CO2 + NADP+ (R00825, EC 1.14.12.1). Catalysed by anthranilate 1,2-dioxygenase (deaminating, decarboxylating) large subunit: BL01_01855; anthranilate 1,2-dioxygenase (deaminating, decarboxylating) small subunit: BL01_01860; anthranilate 1,2-dioxygenase reductase component: antC.

Phosphate acetyltransferase-acetate kinase pathway, acetyl-CoA => acetate (module M00579, complete in this genome)
Step 1: Acetyl-CoA <=> Acetyl phosphate. Acetyl-CoA + Orthophosphate <=> CoA + Acetyl phosphate (R00230, EC 2.3.1.8). Catalysed by phosphate acetyltransferase: BL01_12770.
Step 2: Acetyl phosphate <=> Acetate. ATP + Acetate <=> ADP + Acetyl phosphate (R00315, EC 2.7.2.1). Catalysed by acetate kinase: BL01_12765.

Proline degradation, proline => glutamate (module M00970, complete in this genome)
Step 1: L-Proline <=> (S)-1-Pyrroline-5-carboxylate. L-Proline + Quinone <=> (S)-1-Pyrroline-5-carboxylate + Hydroquinone (R01253, EC 1.5.5.2). Catalysed by RHH-type transcriptional regulator, proline utilization regulon repressor / proline dehydrogenase / delta 1-pyrroline-5-carboxylate dehydrogenase: putA (BL01_18190).
Step 2: (S)-1-Pyrroline-5-carboxylate <=> L-Glutamate 5-semialdehyde. L-Glutamate 5-semialdehyde <=> (S)-1-Pyrroline-5-carboxylate + H2O (R03314). Non-enzymatic.
Step 3: L-Glutamate 5-semialdehyde <=> L-Glutamate. L-Glutamate 5-semialdehyde + NADP+ + H2O <=> L-Glutamate + NADPH + H+ (R13148, EC 1.2.1.88). Catalysed by RHH-type transcriptional regulator, proline utilization regulon repressor / proline dehydrogenase / delta 1-pyrroline-5-carboxylate dehydrogenase: putA.

KDO2-lipid A biosynthesis, Raetz pathway, LpxL-LpxM type (module M00060, partly present)
Step 1: UDP-N-acetyl-alpha-D-glucosamine <=> UDP-3-O-(3-hydroxytetradecanoyl)-N-acetylglucosamine. (3R)-3-Hydroxytetradecanoyl-[acyl-carrier protein] + UDP-N-acetyl-alpha-D-glucosamine <=> Acyl-carrier protein + UDP-3-O-(3-hydroxytetradecanoyl)-N-acetylglucosamine (R04567, EC 2.3.1.129). Catalysed by UDP-N-acetylglucosamine acyltransferase: BL01_04305.
Step 2: UDP-3-O-(3-hydroxytetradecanoyl)-N-acetylglucosamine <=> UDP-3-O-(3-hydroxytetradecanoyl)-D-glucosamine. UDP-3-O-(3-hydroxytetradecanoyl)-N-acetylglucosamine + H2O <=> UDP-3-O-(3-hydroxytetradecanoyl)-D-glucosamine + Acetate (R04587, EC 3.5.1.108). Catalysed by UDP-3-O-[3-hydroxymyristoyl] N-acetylglucosamine deacetylase: BL01_07260.
Step 3: UDP-3-O-(3-hydroxytetradecanoyl)-D-glucosamine <=> UDP-2,3-bis(3-hydroxytetradecanoyl)glucosamine. UDP-3-O-(3-hydroxytetradecanoyl)-D-glucosamine + (3R)-3-Hydroxytetradecanoyl-[acyl-carrier protein] <=> UDP-2,3-bis(3-hydroxytetradecanoyl)glucosamine + Acyl-carrier protein (R04550, EC 2.3.1.191). Catalysed by UDP-3-O-[3-hydroxymyristoyl] glucosamine N-acyltransferase: BL01_04315.
Step 4: UDP-2,3-bis(3-hydroxytetradecanoyl)glucosamine <=> Lipid X. UDP-2,3-bis(3-hydroxytetradecanoyl)glucosamine + H2O <=> UMP + Lipid X (R04549, EC 3.6.1.54). Catalysed by UDP-2,3-diacylglucosamine hydrolase: BL01_16470.
Step 5: UDP-2,3-bis(3-hydroxytetradecanoyl)glucosamine + Lipid X <=> Lipid A disaccharide. UDP-2,3-bis(3-hydroxytetradecanoyl)glucosamine + Lipid X <=> UDP + Lipid A disaccharide (R04606, EC 2.4.1.182). Catalysed by lipid-A-disaccharide synthase: BL01_08400.
Step 6: Lipid A disaccharide <=> 2,3,2'3'-Tetrakis(3-hydroxytetradecanoyl)-D-glucosaminyl-1,6-beta-D-glucosamine 1,4'-bisphosphate. ATP + Lipid A disaccharide <=> ADP + 2,3,2'3'-Tetrakis(3-hydroxytetradecanoyl)-D-glucosaminyl-1,6-beta-D-glucosamine 1,4'-bisphosphate (R04657, EC 2.7.1.130). Catalysed by tetraacyldisaccharide 4'-kinase: BL01_12335.
Step 7: 2,3,2'3'-Tetrakis(3-hydroxytetradecanoyl)-D-glucosaminyl-1,6-beta-D-glucosamine 1,4'-bisphosphate <=> 3-Deoxy-D-manno-octulosonyl-lipid IV(A). 2,3,2'3'-Tetrakis(3-hydroxytetradecanoyl)-D-glucosaminyl-1,6-beta-D-glucosamine 1,4'-bisphosphate + CMP-3-deoxy-D-manno-octulosonate <=> 3-Deoxy-D-manno-octulosonyl-lipid IV(A) + CMP (R04658, EC 2.4.99.12). Catalysed by 3-deoxy-D-manno-octulosonic-acid transferase: BL01_07350.
Step 8: 3-Deoxy-D-manno-octulosonyl-lipid IV(A) <=> KDO2-lipid IVA. 3-Deoxy-D-manno-octulosonyl-lipid IV(A) + CMP-3-deoxy-D-manno-octulosonate <=> KDO2-lipid IVA + CMP (R05074, EC 2.4.99.13). Catalysed by 3-deoxy-D-manno-octulosonic-acid transferase: BL01_07350.
Step 9: KDO2-lipid IVA <=> Lauroyl-KDO2-lipid IV(A). Dodecanoyl-[acyl-carrier protein] + KDO2-lipid IVA <=> Lauroyl-KDO2-lipid IV(A) + Acyl-carrier protein (R05146, EC 2.3.1.241). Catalysed by Kdo2-lipid IVA lauroyltransferase/acyltransferase: BL01_05940, BL01_13025, BL01_13490.
Step 10: Lauroyl-KDO2-lipid IV(A) <=> KDO2-lipid A. Reaction R05075. No gene is listed for this step.

Methionine biosynthesis, aspartate => homoserine => methionine (module M00017, partly present)
Step 1: L-Aspartate <=> 4-Phospho-L-aspartate. Reaction R00480 (BL01_15565), as in step 1 of module M00016.
Step 2: 4-Phospho-L-aspartate <=> L-Aspartate 4-semialdehyde. Reaction R02291 (BL01_13045), as in step 2 of module M00016.
Step 3: L-Aspartate 4-semialdehyde <=> L-Homoserine. Reaction R01773 (BL01_08160, BL01_17725), as in step 3 of module M00018. Alternatively: Reaction R01775 (BL01_08160, BL01_17725), as in step 3 of module M00018.
Step 4: L-Homoserine <=> O-Succinyl-L-homoserine. Succinyl-CoA + L-Homoserine <=> CoA + O-Succinyl-L-homoserine (R01777, EC 2.3.1.46). Catalysed by homoserine O-acetyltransferase/O-succinyltransferase: BL01_12820.
Step 5: O-Succinyl-L-homoserine <=> L-Cystathionine. Reaction R03260. No gene is listed for this step.
Step 6: From the product of step 3: L-Homoserine <=> O-Phospho-L-homoserine. Reaction R01771 (BL01_05445, BL01_09890), as in step 4 of module M00018.
Step 7: O-Phospho-L-homoserine <=> L-Cystathionine. Reaction R13363. No gene is listed for this step.
Step 8: L-Cystathionine <=> L-Homocysteine. L-Cystathionine + H2O <=> L-Homocysteine + Ammonia + Pyruvate (R01286, EC 4.4.1.13). Catalysed by cysteine-S-conjugate beta-lyase: BL01_03785.
Step 9: L-Homocysteine <=> L-Methionine. 5-Methyltetrahydrofolate + L-Homocysteine <=> Tetrahydrofolate + L-Methionine (R00946, EC 2.1.1.13). Catalysed by 5-methyltetrahydrofolate--homocysteine methyltransferase: BL01_11570. Alternatively: 5-Methyltetrahydropteroyltri-L-glutamate + L-Homocysteine <=> Tetrahydropteroyltri-L-glutamate + L-Methionine (R04405, EC 2.1.1.14). Catalysed by 5-methyltetrahydropteroyltriglutamate--homocysteine methyltransferase: BL01_11195.

Reductive citrate cycle (Arnon-Buchanan cycle) (module M00173, partly present)
Step 1: Acetyl-CoA <=> Pyruvate. Reaction R01196 or R10866. No gene is listed for this step.
Step 2: Pyruvate <=> Phosphoenolpyruvate. ATP + Pyruvate + H2O <=> AMP + Phosphoenolpyruvate + Orthophosphate (R00199, EC 2.7.9.2). Catalysed by pyruvate, water dikinase: BL01_12755.
Step 3: Phosphoenolpyruvate <=> Oxaloacetate. Orthophosphate + Oxaloacetate <=> H2O + Phosphoenolpyruvate + CO2 (R00345, EC 4.1.1.31). Catalysed by phosphoenolpyruvate carboxylase: BL01_06665.
Step 4: Oxaloacetate <=> (S)-Malate. Reaction R00342 (BL01_17455), as in step 10 of module M00009.
Step 5: (S)-Malate <=> Fumarate. Reaction R01082 (BL01_12775, BL01_04420), as in step 9 of module M00009.
Step 6: Fumarate <=> Succinate. Reaction R02164 (BL01_05100, sdhB, BL01_05110, BL01_05105), as in step 8 of module M00009.
Step 7: Succinate <=> Succinyl-CoA. Reaction R00405 (BL01_05070, sucC), as in step 7 of module M00009.
Step 8: Succinyl-CoA <=> 2-Oxoglutarate. Reaction R01197. No gene is listed for this step.
Step 9: 2-Oxoglutarate <=> Isocitrate. Reaction R00267 (BL01_06415, BL01_06425), as in step 3 of module M00009.
Step 10: Isocitrate <=> cis-Aconitate. Reaction R01900 (BL01_16765, BL01_17285), as in step 2 of module M00009.
Step 11: cis-Aconitate <=> Citrate. Reaction R01325 (BL01_16765, BL01_17285), as in step 2 of module M00009.
Step 12: Citrate <=> (3S)-Citryl-CoA. Reaction R01322. No gene is listed for this step.
Step 13: (3S)-Citryl-CoA <=> Oxaloacetate + Acetyl-CoA. Reaction R00354. No gene is listed for this step.

Phenylacetate degradation, phenylaxetate => acetyl-CoA/succinyl-CoA (module M00878, partly present)
Step 1: Phenylacetic acid <=> Phenylacetyl-CoA. ATP + Phenylacetic acid + CoA <=> AMP + Diphosphate + Phenylacetyl-CoA (R02539, EC 6.2.1.30). Catalysed by phenylacetate-CoA ligase: BL01_18005.
Step 2: Phenylacetyl-CoA <=> 2-(1,2-Epoxy-1,2-dihydrophenyl)acetyl-CoA. Phenylacetyl-CoA + Oxygen + NADPH + H+ <=> 2-(1,2-Epoxy-1,2-dihydrophenyl)acetyl-CoA + H2O + NADP+ (R09838, EC 1.14.13.149). Catalysed by ring-1,2-phenylacetyl-CoA epoxidase subunit PaaA: paaA (BL01_18050); ring-1,2-phenylacetyl-CoA epoxidase subunit PaaB: paaB (BL01_18045); ring-1,2-phenylacetyl-CoA epoxidase subunit PaaC: BL01_18040; ring-1,2-phenylacetyl-CoA epoxidase subunit PaaD: BL01_18035; ring-1,2-phenylacetyl-CoA epoxidase subunit PaaE: BL01_18030.
Step 3: 2-(1,2-Epoxy-1,2-dihydrophenyl)acetyl-CoA <=> 2-Oxepin-2(3H)-ylideneacetyl-CoA (R09837, EC 5.3.3.18). Catalysed by 2-(1,2-epoxy-1,2-dihydrophenyl)acetyl-CoA isomerase: BL01_18020.
Step 4: 2-Oxepin-2(3H)-ylideneacetyl-CoA <=> 3-Oxo-5,6-dehydrosuberyl-CoA semialdehyde. 2-Oxepin-2(3H)-ylideneacetyl-CoA + H2O <=> 3-Oxo-5,6-dehydrosuberyl-CoA semialdehyde (R09836, EC 3.3.2.12). Catalysed by oxepin-CoA hydrolase / 3-oxo-5,6-dehydrosuberyl-CoA semialdehyde dehydrogenase: BL01_18055.
Step 5: 3-Oxo-5,6-dehydrosuberyl-CoA semialdehyde <=> 3-Oxo-5,6-dehydrosuberyl-CoA. 3-Oxo-5,6-dehydrosuberyl-CoA semialdehyde + NADP+ + H2O <=> 3-Oxo-5,6-dehydrosuberyl-CoA + NADPH + H+ (R09820, EC 1.2.1.91). Catalysed by oxepin-CoA hydrolase / 3-oxo-5,6-dehydrosuberyl-CoA semialdehyde dehydrogenase: BL01_18055.
Step 6: 3-Oxo-5,6-dehydrosuberyl-CoA <=> 5-Carboxy-2-pentenoyl-CoA. 3-Oxo-5,6-dehydrosuberyl-CoA + CoA <=> 5-Carboxy-2-pentenoyl-CoA + Acetyl-CoA (R09839, EC 2.3.1.223). Catalysed by 2-(1,2-epoxy-1,2-dihydrophenyl)acetyl-CoA isomerase: BL01_18020.
Step 7: 5-Carboxy-2-pentenoyl-CoA <=> (3S)-3-Hydroxyadipyl-CoA. 5-Carboxy-2-pentenoyl-CoA + H2O <=> (3S)-3-Hydroxyadipyl-CoA (R06942, EC 4.2.1.17). Catalysed by enoyl-CoA hydratase: BL01_01185, BL01_02115, BL01_18025; 3-hydroxyacyl-CoA dehydrogenase / enoyl-CoA hydratase / 3-hydroxybutyryl-CoA epimerase: BL01_10580; 3-hydroxyacyl-CoA dehydrogenase / enoyl-CoA hydratase / 3-hydroxybutyryl-CoA epimerase / enoyl-CoA isomerase: fadB.
Step 8: (3S)-3-Hydroxyadipyl-CoA <=> 3-Oxoadipyl-CoA. (3S)-3-Hydroxyadipyl-CoA + NAD+ <=> 3-Oxoadipyl-CoA + NADH + H+ (R06941, EC 1.1.1.157, 1.1.1.35). Catalysed by 3-hydroxybutyryl-CoA dehydrogenase: BL01_02105, BL01_18015; 3-hydroxyacyl-CoA dehydrogenase / enoyl-CoA hydratase / 3-hydroxybutyryl-CoA epimerase: BL01_10580; 3-hydroxyacyl-CoA dehydrogenase / enoyl-CoA hydratase / 3-hydroxybutyryl-CoA epimerase / enoyl-CoA isomerase: fadB.
Step 9: 3-Oxoadipyl-CoA <=> Succinyl-CoA. Succinyl-CoA + Acetyl-CoA <=> CoA + 3-Oxoadipyl-CoA (R00829, EC 2.3.1.16). Catalysed by acetyl-CoA acyltransferase: fadA.

Riboflavin biosynthesis, plants and bacteria, GTP => riboflavin/FMN/FAD (module M00125, partly present)
Step 1: GTP <=> 2,5-Diamino-6-(5-phospho-D-ribosylamino)pyrimidin-4(3H)-one. GTP + 4 H2O <=> Formate + 2,5-Diamino-6-(5-phospho-D-ribosylamino)pyrimidin-4(3H)-one + 2 Orthophosphate (R00425, EC 3.5.4.25). Catalysed by GTP cyclohydrolase II: BL01_03910; 3,4-dihydroxy 2-butanone 4-phosphate synthase / GTP cyclohydrolase II: BL01_06965.
